# Styrene degradation - Bacillus anthracis Sterne
KEGG pathway bat00643
Organism: Bacillus anthracis Sterne (Prokaryotes > Bacteria > Bacilli > Bacillus)
Derived from the reference map by orthology, which does not show that the pathway is active here.
Class: Metabolism > Xenobiotics biodegradation and metabolism

[Reactions]
* Homogentisate => 4-Maleylacetoacetate. Homogentisate + Oxygen <=> 4-Maleylacetoacetate (R02519, EC 1.13.11.5). Catalysed by homogentisate 1,2-dioxygenase: BAS0228.
* Acrylamide => Acrylic acid. Acrylic acid + Ammonia <=> Acrylamide + H2O (R05551, EC 3.5.1.4). Catalysed by amidase: BAS2418, BAS1782, BAS1925.
* 3-Vinylcatechol => 2-Hydroxy-6-oxoocta-2,4,7-trienoate. 3-Vinylcatechol + Oxygen <=> 2-Hydroxy-6-oxoocta-2,4,7-trienoate (R05404, EC 1.13.11.2). Catalysed by catechol 2,3-dioxygenase: BAS3326, BAS4255, glyoxase (BAS4256).
* 2-Phenylacetamide => Phenylacetic acid. 2-Phenylacetamide + H2O <=> Phenylacetic acid + Ammonia (R02540, EC 3.5.1.4). Catalysed by amidase: BAS2418, BAS1782, BAS1925.
